Pathway: Lysine degradation - Yersinia ruckeri Big Creek 74 (serotype O2)
KEGG pathway yrb00310
Organism: Yersinia ruckeri Big Creek 74 (serotype O2) (Prokaryotes > Bacteria > Enterobacteria > Yersinia)
Derived from the reference map by orthology, which does not show that the pathway is active here.
Class: Metabolism > Amino acid metabolism

[Reactions]
5-Oxopentanoate <=> Glutarate. 5-Oxopentanoate + NAD+ + H2O <=> Glutarate + NADH + H+ (R02401, EC 1.2.1.20). Catalysed by succinate-semialdehyde dehydrogenase / glutarate-semialdehyde dehydrogenase: gabD (UGYR_08215).
Crotonoyl-CoA => (S)-3-Hydroxybutanoyl-CoA. (S)-3-Hydroxybutanoyl-CoA <=> Crotonoyl-CoA + H2O (R03026, EC 4.2.1.17). Catalysed by 3-hydroxyacyl-CoA dehydrogenase / enoyl-CoA hydratase / 3-hydroxybutyryl-CoA epimerase: fadJ (UGYR_05080); 3-hydroxyacyl-CoA dehydrogenase / enoyl-CoA hydratase / 3-hydroxybutyryl-CoA epimerase / enoyl-CoA isomerase: fadB (UGYR_08895).
(S)-3-Hydroxybutanoyl-CoA <=> Acetoacetyl-CoA. (S)-3-Hydroxybutanoyl-CoA + NAD+ <=> Acetoacetyl-CoA + NADH + H+ (R01975, EC 1.1.1.35). Catalysed by 3-hydroxyacyl-CoA dehydrogenase / enoyl-CoA hydratase / 3-hydroxybutyryl-CoA epimerase: fadJ; 3-hydroxyacyl-CoA dehydrogenase / enoyl-CoA hydratase / 3-hydroxybutyryl-CoA epimerase / enoyl-CoA isomerase: fadB.
2-Oxoadipate => (R)-2-Hydroxyglutarate. 2-Oxoadipate + Oxygen <=> (R)-2-Hydroxyglutarate + CO2 (R13011, EC 1.13.11.93). Catalysed by 2-oxoadipate dioxygenase/decarboxylase: UGYR_16520.
(R)-2-Hydroxyglutarate <=> 2-Oxoglutarate (R13036, EC 1.1.-.-). Catalysed by (R)-2-hydroxyglutarate dehydrogenase: UGYR_02365.
[Dihydrolipoyllysine-residue succinyltransferase] S-glutaryldihydrolipoyllysine => Glutaryl-CoA. Glutaryl-CoA + Enzyme N6-(dihydrolipoyl)lysine <=> CoA + [Dihydrolipoyllysine-residue succinyltransferase] S-glutaryldihydrolipoyllysine (R02571, EC 2.3.1.61). Catalysed by 2-oxoglutarate dehydrogenase E2 component (dihydrolipoamide succinyltransferase): UGYR_15495.
Enzyme N6-(dihydrolipoyl)lysine => Enzyme N6-(lipoyl)lysine. Enzyme N6-(dihydrolipoyl)lysine + NAD+ <=> Enzyme N6-(lipoyl)lysine + NADH + H+ (R07618, EC 1.8.1.4). Catalysed by dihydrolipoyl dehydrogenase: UGYR_09580, UGYR_13290.
L-Lysine => Cadaverine. L-Lysine <=> Cadaverine + CO2 (R00462, EC 4.1.1.18). Catalysed by lysine decarboxylase: UGYR_03485.
